One subsystem of 1019.50 (emmamglass/PATHGENN), a genome-scale metabolic model of Capnocytophaga sputigena: 5 reactions and 7 genes.
The model file names no subsystems; reactions are grouped by the subsystem or pathway that their identifiers have in BiGG, VMH, KEGG or MetaCyc, so a group may be only a fragment of its pathway.
The model names genes by KEGG entries, such as capn:CBG49_09725. These are probably homologs, not this organism's own genes.

- Glycerone-phosphate + Glyceraldehyde3-phosphate <=> D-fructose-1,6-bisphosphate in the cytosol. Fructose-Bisphosphate Aldolase, Putative (EC 4.1.2.13), encoded by capn:CBG49_09725 or cspu:CGC55_08185.
- ATP + D-fructose-6-phosphate <=> ADP + H+ + D-fructose-1,6-bisphosphate in the cytosol. Phosphofructokinase (EC 2.7.1.11), encoded by cspu:CGC55_13325.
- H2O + D-fructose-1,6-bisphosphate <=> Phosphate + D-fructose-6-phosphate in the cytosol. Fructose-1,6-Bisphosphatase, Putative / D-Fructose-1,6-Bisphosphate 1-Phosphohydrolase, Putative / Fbpase, Putative (EC 3.1.3.11), encoded by cspu:CGC55_08925.
- H4MPT + L-Serine <=> 5,10-Methylenetetrahydromethanopterin + H2O + Glycine in the cytosol. 5,10-methylenetetrahydromethanopterin:glycine hydroxymethyltransferase (EC 2.1.2.-, 2.1.2.1), encoded by cspu:CGC55_13275.
- CoM-S-S-CoB + Dihydromethanophenazine <=> HTP + Methanophenazine + CoM in the cytosol. Coenzyme B:coenzyme M:methanophenazine oxidoreductase (EC 1.8.98.1), encoded by cspu:CGC55_07790 or mhaz:BHR79_00205.

Subsystem: Methane metabolism